One subsystem of Recon3D_copy (cdanielmachado/fluxbound), a genome-scale metabolic model of Homo sapiens: 9 reactions and 100 genes (part 13 of 92).
The model file names no subsystems; reactions are grouped by the subsystem or pathway that their identifiers have in BiGG, VMH, KEGG or MetaCyc, so a group may be only a fragment of its pathway.

(continued) ATP5PF and ATP5PO and ATP5MF) or (ATP5PD and ATP5MG and ATP5MGL and DMAC2L and NSF and ATP5F1A and ATP5F1B and ATP5F1C and ATP5F1D and ATP5F1E and ATP5PB and ATP5MC3 and ATP5ME and ATP5PF and ATP5PO and ATP5MF) or (ATP5PD and ATP5MG and ATP5MGL and DMAC2L and NSF and ATP5F1A and ATP5F1B and ATP5F1C and ATP5F1D and ATP5F1E and ATP5PB and ATP5MC3 and ATP5ME and ATP5PF and ATP5PO and ATP5MF) or (ATP5PD and ATP5MG and ATP5MGL and DMAC2L and NSF and ATP5F1A and ATP5F1B and ATP5F1C and ATP5F1D and ATP5F1E and ATP5PB and ATP5MC3 and ATP5ME and ATP5PF and ATP5PO and ATP5MF) or (ATP5PD and ATP5MG and ATP5MGL and DMAC2L and NSF and ATP5F1A and ATP5F1B and ATP5F1C and ATP5F1D and ATP5F1E and ATP5PB and ATP5MC3 and ATP5ME and ATP5PF and ATP5PO and ATP5MF) or (ATP5PD and ATP5MG and ATP5MGL and DMAC2L and NSF and ATP5F1A and ATP5F1B and ATP5F1C and ATP5F1D and ATP5F1E and ATP5PB and ATP5MC3 and ATP5ME and ATP5PF and ATP5PO and ATP5MF) or (ATP5PD and ATP5MG and ATP5MGL and DMAC2L and NSF and ATP5F1A and ATP5F1B and ATP5F1C and ATP5F1D and ATP5F1E and ATP5PB and ATP5MC3 and ATP5ME and ATP5PF and ATP5PO and ATP5MF) or (ATP5PD and ATP5MG and ATP5MGL and DMAC2L and NSF and ATP5F1A and ATP5F1B and ATP5F1C and ATP5F1D and ATP5F1E and ATP5PB and ATP5MC3 and ATP5ME and ATP5PF and ATP5PO and ATP5MF) or (ATP5PD and ATP5MG and ATP5MGL and DMAC2L and NSF and ATP5F1A and ATP5F1B and ATP5F1C and ATP5F1D and ATP5F1E and ATP5PB and ATP5MC3 and ATP5ME and ATP5PF and ATP5PO and ATP5MF) or (ATP5PD and ATP5MG and ATP5MGL and DMAC2L and NSF and ATP5F1A and ATP5F1B and ATP5F1C and ATP5F1D and ATP5F1E and ATP5PB and ATP5MC1 and ATP5ME and ATP5PF and ATP5PO and ATP5MF) or (ATP5PD and ATP5MG and ATP5MGL and DMAC2L and NSF and ATP5F1A and ATP5F1B and ATP5F1C and ATP5F1D and ATP5F1E and ATP5PB and ATP5MC1 and ATP5ME and ATP5PF and ATP5PO and ATP5MF) or (ATP5PD and ATP5MG and ATP5MGL and DMAC2L and NSF and ATP5F1A and ATP5F1B and ATP5F1C and ATP5F1D and ATP5F1E and ATP5PB and ATP5MC1 and ATP5ME and ATP5PF and ATP5PO and ATP5MF) or (ATP5PD and ATP5MG and ATP5MGL and DMAC2L and NSF and ATP5F1A and ATP5F1B and ATP5F1C and ATP5F1D and ATP5F1E and ATP5PB and ATP5MC1 and ATP5ME and ATP5PF and ATP5PO and ATP5MF) or (ATP5PD and ATP5MG and ATP5MGL and DMAC2L and NSF and ATP5F1A and ATP5F1B and ATP5F1C and ATP5F1D and ATP5F1E and ATP5PB and ATP5MC1 and ATP5ME and ATP5PF and ATP5PO and ATP5MF) or (ATP5PD and ATP5MG and ATP5MGL and DMAC2L and NSF and ATP5F1A and ATP5F1B and ATP5F1C and ATP5F1D and ATP5F1E and ATP5PB and ATP5MC1 and ATP5ME and ATP5PF and ATP5PO and ATP5MF) or (ATP5PD and ATP5MG and ATP5MGL and DMAC2L and NSF and ATP5F1A and ATP5F1B and ATP5F1C and ATP5F1D and ATP5F1E and ATP5PB and ATP5MC1 and ATP5ME and ATP5PF and ATP5PO and ATP5MF) or (ATP5PD and ATP5MG and ATP5MGL and DMAC2L and NSF and ATP5F1A and ATP5F1B and ATP5F1C and ATP5F1D and ATP5F1E and ATP5PB and ATP5MC1 and ATP5ME and ATP5PF and ATP5PO and ATP5MF) or (ATP5PD and ATP5MG and ATP5MGL and DMAC2L and NSF and ATP5F1A and ATP5F1B and ATP5F1C and ATP5F1D and ATP5F1E and ATP5PB and ATP5MC1 and ATP5ME and ATP5PF and ATP5PO and ATP5MF) or (ATP5PD and ATP5MG and ATP5MGL and DMAC2L and NSF and ATP5F1A and ATP5F1B and ATP5F1C and ATP5F1D and ATP5F1E and ATP5PB and ATP5MC1 and ATP5ME and ATP5PF and ATP5PO and ATP5MF) or (ATP5PD and ATP5MG and ATP5MGL and DMAC2L and NSF and ATP5F1A and ATP5F1B and ATP5F1C and ATP5F1D and ATP5F1E and ATP5PB and ATP5MC1 and ATP5ME and ATP5PF and ATP5PO and ATP5MF) or (ATP5PD and ATP5MG and ATP5MGL and DMAC2L and NSF and ATP5F1A and ATP5F1B and ATP5F1C and ATP5F1D and ATP5F1E and ATP5PB and ATP5MC1 and ATP5ME and ATP5PF and ATP5PO and ATP5MF) or (ATP5PD and ATP5MG and ATP5MGL and DMAC2L and NSF and ATP5F1A and ATP5F1B and ATP5F1C and ATP5F1D and ATP5F1E and ATP5PB and ATP5MC1 and ATP5ME and ATP5PF and ATP5PO and ATP5MF) or (ATP5PD and ATP5MG and ATP5MGL and DMAC2L and NSF and ATP5F1A and ATP5F1B and ATP5F1C and ATP5F1D and ATP5F1E and ATP5PB and ATP5MC1 and ATP5ME and ATP5PF and ATP5PO and ATP5MF) or (ATP5PD and ATP5MG and ATP5MGL and DMAC2L and NSF and ATP5F1A and ATP5F1B and ATP5F1C and ATP5F1D and ATP5F1E and ATP5PB and ATP5MC1 and ATP5ME and ATP5PF and ATP5PO and ATP5MF) or (ATP5PD and ATP5MG and ATP5MGL and DMAC2L and NSF and ATP5F1A and ATP5F1B and ATP5F1C and ATP5F1D and ATP5F1E and ATP5PB and ATP5MC1 and ATP5ME and ATP5PF and ATP5PO and ATP5MF) or (ATP5PD and ATP5MG and ATP5MGL and DMAC2L and NSF and ATP5F1A and ATP5F1B and ATP5F1C and ATP5F1D and ATP5F1E and ATP5PB and ATP5MC1 and ATP5ME and ATP5PF and ATP5PO and ATP5MF) or (ATP5PD and ATP5MG and ATP5MGL and DMAC2L and NSF and ATP5F1A and ATP5F1B and ATP5F1C and ATP5F1D and ATP5F1E and ATP5PB and ATP5MC1 and ATP5ME and ATP5PF and ATP5PO and ATP5MF) or (ATP5PD and ATP5MG and ATP5MGL and DMAC2L and NSF and ATP5F1A and ATP5F1B and ATP5F1C and ATP5F1D and ATP5F1E and ATP5PB and ATP5MC1 and ATP5ME and ATP5PF and ATP5PO and ATP5MF) or (ATP5PD and ATP5MG and ATP5MGL and DMAC2L and NSF and ATP5F1A and ATP5F1B and ATP5F1C and ATP5F1D and ATP5F1E and ATP5PB and ATP5MC1 and ATP5ME and ATP5PF and ATP5PO and ATP5MF) or (ATP5PD and ATP5MG and ATP5MGL and DMAC2L and NSF and ATP5F1A and ATP5F1B and ATP5F1C and ATP5F1D and ATP5F1E and ATP5PB and ATP5MC1 and ATP5ME and ATP5PF and ATP5PO and ATP5MF) or (ATP5PD and ATP5MG and ATP5MGL and DMAC2L and NSF and ATP5F1A and ATP5F1B and ATP5F1C and ATP5F1D and ATP5F1E and ATP5PB and ATP5MC1 and ATP5ME and ATP5PF and ATP5PO and ATP5MF) or (ATP5PD and ATP5MG and ATP5MGL and DMAC2L and NSF and ATP5F1A and ATP5F1B and ATP5F1C and ATP5F1D and ATP5F1E and ATP5PB and ATP5MC1 and ATP5ME and ATP5PF and ATP5PO and ATP5MF) or (ATP5PD and ATP5MG and ATP5MGL and DMAC2L and NSF and ATP5F1A and ATP5F1B and ATP5F1C and ATP5F1D and ATP5F1E and ATP5PB and ATP5MC1 and ATP5ME and ATP5PF and ATP5PO and ATP5MF) or (ATP5PD and ATP5MG and ATP5MGL and DMAC2L and NSF and ATP5F1A and ATP5F1B and ATP5F1C and ATP5F1D and ATP5F1E and ATP5PB and ATP5MC1 and ATP5ME and ATP5PF and ATP5PO and ATP5MF) or (ATP5PD and ATP5MG and ATP5MGL and DMAC2L and NSF and ATP5F1A and ATP5F1B and ATP5F1C and ATP5F1D and ATP5F1E and ATP5PB and ATP5MC1 and ATP5ME and ATP5PF and ATP5PO and ATP5MF) or (ATP5PD and ATP5MG and ATP5MGL and DMAC2L and NSF and ATP5F1A and ATP5F1B and ATP5F1C and ATP5F1D and ATP5F1E and ATP5PB and ATP5MC1 and ATP5ME and ATP5PF and ATP5PO and ATP5MF) or (ATP5PD and ATP5MG and ATP5MGL and DMAC2L and NSF and ATP5F1A and ATP5F1B and ATP5F1C and ATP5F1D and ATP5F1E and ATP5PB and ATP5MC1 and ATP5ME and ATP5PF and ATP5PO and ATP5MF) or (ATP5PD and ATP5MG and ATP5MGL and DMAC2L and NSF and ATP5F1A and ATP5F1B and ATP5F1C and ATP5F1D and ATP5F1E and ATP5PB and ATP5MC1 and ATP5ME and ATP5PF and ATP5PO and ATP5MF) or (ATP5PD and ATP5MG and ATP5MGL and DMAC2L and NSF and ATP5F1A and ATP5F1B and ATP5F1C and ATP5F1D and ATP5F1E and ATP5PB and ATP5MC1 and ATP5ME and ATP5PF and ATP5PO and ATP5MF) or (ATP5PD and ATP5MG and ATP5MGL and DMAC2L and NSF and ATP5F1A and ATP5F1B and ATP5F1C and ATP5F1D and ATP5F1E and ATP5PB and ATP5MC2 and ATP5ME and ATP5PF and ATP5PO and ATP5MF) or (ATP5PD and ATP5MG and ATP5MGL and DMAC2L and NSF and ATP5F1A and ATP5F1B and ATP5F1C and ATP5F1D and ATP5F1E and ATP5PB and ATP5MC2 and ATP5ME and ATP5PF and ATP5PO and ATP5MF) or (ATP5PD and ATP5MG and ATP5MGL and DMAC2L and NSF and ATP5F1A and ATP5F1B and ATP5F1C and ATP5F1D and ATP5F1E and ATP5PB and ATP5MC2 and ATP5ME and ATP5PF and ATP5PO and ATP5MF) or (ATP5PD and ATP5MG and ATP5MGL and DMAC2L and NSF and ATP5F1A and ATP5F1B and ATP5F1C and ATP5F1D and ATP5F1E and ATP5PB and ATP5MC2 and ATP5ME and ATP5PF and ATP5PO and ATP5MF) or (ATP5PD and ATP5MG and ATP5MGL and DMAC2L and NSF and ATP5F1A and ATP5F1B and ATP5F1C and ATP5F1D and ATP5F1E and ATP5PB and ATP5MC2 and ATP5ME and ATP5PF and ATP5PO and ATP5MF) or (ATP5PD and ATP5MG and ATP5MGL and DMAC2L and NSF and ATP5F1A and ATP5F1B and ATP5F1C and ATP5F1D and ATP5F1E and ATP5PB and ATP5MC2 and ATP5ME and ATP5PF and ATP5PO and ATP5MF) or (ATP5PD and ATP5MG and ATP5MGL and DMAC2L and NSF and ATP5F1A and ATP5F1B and ATP5F1C and ATP5F1D and ATP5F1E and ATP5PB and ATP5MC2 and ATP5ME and ATP5PF and ATP5PO and ATP5MF) or (ATP5PD and ATP5MG and ATP5MGL and DMAC2L and NSF and ATP5F1A and ATP5F1B and ATP5F1C and ATP5F1D and ATP5F1E and ATP5PB and ATP5MC2 and ATP5ME and ATP5PF and ATP5PO and ATP5MF) or (ATP5PD and ATP5MG and ATP5MGL and DMAC2L and NSF and ATP5F1A and ATP5F1B and ATP5F1C and ATP5F1D and ATP5F1E and ATP5PB and ATP5MC2 and ATP5ME and ATP5PF and ATP5PO and ATP5MF) or (ATP5PD and ATP5MG and ATP5MGL and DMAC2L and NSF and ATP5F1A and ATP5F1B and ATP5F1C and ATP5F1D and ATP5F1E and ATP5PB and ATP5MC2 and ATP5ME and ATP5PF and ATP5PO and ATP5MF) or (ATP5PD and ATP5MG and ATP5MGL and DMAC2L and NSF and ATP5F1A and ATP5F1B and ATP5F1C and ATP5F1D and ATP5F1E and ATP5PB and ATP5MC2 and ATP5ME and ATP5PF and ATP5PO and ATP5MF) or (ATP5PD and ATP5MG and ATP5MGL and DMAC2L and NSF and ATP5F1A and ATP5F1B and ATP5F1C and ATP5F1D and ATP5F1E and ATP5PB and ATP5MC2 and ATP5ME and ATP5PF and ATP5PO and ATP5MF) or (ATP5PD and ATP5MG and ATP5MGL and DMAC2L and NSF and ATP5F1A and ATP5F1B and ATP5F1C and ATP5F1D and ATP5F1E and ATP5PB and ATP5MC2 and ATP5ME and ATP5PF and ATP5PO and ATP5MF) or (ATP5PD and ATP5MG and ATP5MGL and DMAC2L and NSF and ATP5F1A and ATP5F1B and ATP5F1C and ATP5F1D and ATP5F1E and ATP5PB and ATP5MC2 and ATP5ME and ATP5PF and ATP5PO and ATP5MF) or (ATP5PD and ATP5MG and ATP5MGL and DMAC2L and NSF and ATP5F1A and ATP5F1B and ATP5F1C and ATP5F1D and ATP5F1E and ATP5PB and ATP5MC2 and ATP5ME and ATP5PF and ATP5PO and ATP5MF) or (ATP5PD and ATP5MG and ATP5MGL and DMAC2L and NSF and ATP5F1A and ATP5F1B and ATP5F1C and ATP5F1D and ATP5F1E and ATP5PB and ATP5MC2 and ATP5ME and ATP5PF and ATP5PO and ATP5MF) or (ATP5PD and ATP5MG and ATP5MGL and DMAC2L and NSF and ATP5F1A and ATP5F1B and ATP5F1C and ATP5F1D and ATP5F1E and ATP5PB and ATP5MC2 and ATP5ME and ATP5PF and ATP5PO and ATP5MF) or (ATP5PD and ATP5MG and ATP5MGL and DMAC2L and NSF and ATP5F1A and ATP5F1B and ATP5F1C and ATP5F1D and ATP5F1E and ATP5PB and ATP5MC2 and ATP5ME and ATP5PF and ATP5PO and ATP5MF) or (ATP5PD and ATP5MG and ATP5MGL and DMAC2L and NSF and ATP5F1A and ATP5F1B and ATP5F1C and ATP5F1D and ATP5F1E and ATP5PB and ATP5MC2 and ATP5ME and ATP5PF and ATP5PO and ATP5MF) or (ATP5PD and ATP5MG and ATP5MGL and DMAC2L and NSF and ATP5F1A and ATP5F1B and ATP5F1C and ATP5F1D and ATP5F1E and ATP5PB and ATP5MC2 and ATP5ME and ATP5PF and ATP5PO and ATP5MF) or (ATP5PD and ATP5MG and ATP5MGL and DMAC2L and NSF and ATP5F1A and ATP5F1B and ATP5F1C and ATP5F1D and ATP5F1E and ATP5PB and ATP5MC2 and ATP5ME and ATP5PF and ATP5PO and ATP5MF) or (ATP5PD and ATP5MG and ATP5MGL and DMAC2L and NSF and ATP5F1A and ATP5F1B and ATP5F1C and ATP5F1D and ATP5F1E and ATP5PB and ATP5MC2 and ATP5ME and ATP5PF and ATP5PO and ATP5MF) or (ATP5PD and ATP5MG and ATP5MGL and DMAC2L and NSF and ATP5F1A and ATP5F1B and ATP5F1C and ATP5F1D and ATP5F1E and ATP5PB and ATP5MC2 and ATP5ME and ATP5PF and ATP5PO and ATP5MF) or (ATP5PD and ATP5MG and ATP5MGL and DMAC2L and NSF and ATP5F1A and ATP5F1B and ATP5F1C and ATP5F1D and ATP5F1E and ATP5PB and ATP5MC2 and ATP5ME and ATP5PF and ATP5PO and ATP5MF) or (ATP5PD and ATP5MG and ATP5MGL and DMAC2L and NSF and ATP5F1A and ATP5F1B and ATP5F1C and ATP5F1D and ATP5F1E and ATP5PB and ATP5MC2 and ATP5ME and ATP5PF and ATP5PO and ATP5MF) or (ATP5PD and ATP5MG and ATP5MGL and DMAC2L and NSF and ATP5F1A and ATP5F1B and ATP5F1C and ATP5F1D and ATP5F1E and ATP5PB and ATP5MC2 and ATP5ME and ATP5PF and ATP5PO and ATP5MF) or (ATP5PD and ATP5MG and ATP5MGL and DMAC2L and NSF and ATP5F1A and ATP5F1B and ATP5F1C and ATP5F1D and ATP5F1E and ATP5PB and ATP5MC2 and ATP5ME and ATP5PF and ATP5PO and ATP5MF) or (ATP5PD and ATP5MG and ATP5MGL and DMAC2L and NSF and ATP5F1A and ATP5F1B and ATP5F1C and ATP5F1D and ATP5F1E and ATP5PB and ATP5MC2 and ATP5ME and ATP5PF and ATP5PO and ATP5MF) or (ATP5PD and ATP5MG and ATP5MGL and DMAC2L and NSF and ATP5F1A and ATP5F1B and ATP5F1C and ATP5F1D and ATP5F1E and ATP5PB and ATP5MC2 and ATP5ME and ATP5PF and ATP5PO and ATP5MF) or (ATP5PD and ATP5MG and ATP5MGL and DMAC2L and NSF and ATP5F1A and ATP5F1B and ATP5F1C and ATP5F1D and ATP5F1E and ATP5PB and ATP5MC2 and ATP5ME and ATP5PF and ATP5PO and ATP5MF) or (ATP5PD and ATP5MG and ATP5MGL and DMAC2L and NSF and ATP5F1A and ATP5F1B and ATP5F1C and ATP5F1D and ATP5F1E and ATP5PB and ATP5MC3 and ATP5ME and ATP5PF and ATP5PO and ATP5MF) or (ATP5PD and ATP5MG and ATP5MGL and DMAC2L and NSF and ATP5F1A and ATP5F1B and ATP5F1C and ATP5F1D and ATP5F1E and ATP5PB and ATP5MC3 and ATP5ME and ATP5PF and ATP5PO and ATP5MF) or (ATP5PD and ATP5MG and ATP5MGL and DMAC2L and NSF and ATP5F1A and ATP5F1B and ATP5F1C and ATP5F1D and ATP5F1E and ATP5PB and ATP5MC3 and ATP5ME and ATP5PF and ATP5PO and ATP5MF) or (ATP5PD and ATP5MG and ATP5MGL and DMAC2L and NSF and ATP5F1A and ATP5F1B and ATP5F1C and ATP5F1D and ATP5F1E and ATP5PB and ATP5MC3 and ATP5ME and ATP5PF and ATP5PO and ATP5MF) or (ATP5PD and ATP5MG and ATP5MGL and DMAC2L and NSF and ATP5F1A and ATP5F1B and ATP5F1C and ATP5F1D and ATP5F1E and ATP5PB and ATP5MC3 and ATP5ME and ATP5PF and ATP5PO and ATP5MF) or (ATP5PD and ATP5MG and ATP5MGL and DMAC2L and NSF and ATP5F1A and ATP5F1B and ATP5F1C and ATP5F1D and ATP5F1E and ATP5PB and ATP5MC3 and ATP5ME and ATP5PF and ATP5PO and ATP5MF) or (ATP5PD and ATP5MG and ATP5MGL and DMAC2L and NSF and ATP5F1A and ATP5F1B and ATP5F1C and ATP5F1D and ATP5F1E and ATP5PB and ATP5MC3 and ATP5ME and ATP5PF and ATP5PO and ATP5MF) or (ATP5PD and ATP5MG and ATP5MGL and DMAC2L and NSF and ATP5F1A and ATP5F1B and ATP5F1C and ATP5F1D and ATP5F1E and ATP5PB and ATP5MC3 and ATP5ME and ATP5PF and ATP5PO and ATP5MF) or (ATP5PD and ATP5MG and ATP5MGL and DMAC2L and NSF and ATP5F1A and ATP5F1B and ATP5F1C and ATP5F1D and ATP5F1E and ATP5PB and ATP5MC3 and ATP5ME and ATP5PF and ATP5PO and ATP5MF) or (ATP5PD and ATP5MG and ATP5MGL and DMAC2L and NSF and ATP5F1A and ATP5F1B and ATP5F1C and ATP5F1D and ATP5F1E and ATP5PB and ATP5MC3 and ATP5ME and ATP5PF and ATP5PO and ATP5MF) or (ATP5PD and ATP5MG and ATP5MGL and DMAC2L and NSF and ATP5F1A and ATP5F1B and ATP5F1C and ATP5F1D and ATP5F1E and ATP5PB and ATP5MC3 and ATP5ME and ATP5PF and ATP5PO and ATP5MF) or (ATP5PD and ATP5MG and ATP5MGL and DMAC2L and NSF and ATP5F1A and ATP5F1B and ATP5F1C and ATP5F1D and ATP5F1E and ATP5PB and ATP5MC3 and ATP5ME and ATP5PF and ATP5PO and ATP5MF) or (ATP5PD and ATP5MG and ATP5MGL and DMAC2L and NSF and ATP5F1A and ATP5F1B and ATP5F1C and ATP5F1D and ATP5F1E and ATP5PB and ATP5MC3 and ATP5ME and ATP5PF and ATP5PO and ATP5MF) or (ATP5PD and ATP5MG and ATP5MGL and DMAC2L and NSF and ATP5F1A and ATP5F1B and ATP5F1C and ATP5F1D and ATP5F1E and ATP5PB and ATP5MC3 and ATP5ME and ATP5PF and ATP5PO and ATP5MF) or (ATP5PD and ATP5MG and ATP5MGL and DMAC2L and NSF and ATP5F1A and ATP5F1B and ATP5F1C and ATP5F1D and ATP5F1E and ATP5PB and ATP5MC3 and ATP5ME and ATP5PF and ATP5PO and ATP5MF) or (ATP5PD and ATP5MG and ATP5MGL and DMAC2L and NSF and ATP5F1A and ATP5F1B and ATP5F1C and ATP5F1D and ATP5F1E and ATP5PB and ATP5MC3 and ATP5ME and ATP5PF and ATP5PO and ATP5MF) or (ATP5PD and ATP5MG and ATP5MGL and DMAC2L and NSF and ATP5F1A and ATP5F1B and ATP5F1C and ATP5F1D and ATP5F1E and ATP5PB and ATP5MC3 and ATP5ME and ATP5PF and ATP5PO and ATP5MF) or (ATP5PD and ATP5MG and ATP5MGL and DMAC2L and NSF and ATP5F1A and ATP5F1B and ATP5F1C and ATP5F1D and ATP5F1E and ATP5PB and ATP5MC3 and ATP5ME and ATP5PF and ATP5PO and ATP5MF) or (ATP5PD and ATP5MG and ATP5MGL and DMAC2L and NSF and ATP5F1A and ATP5F1B and ATP5F1C and ATP5F1D and ATP5F1E and ATP5PB and ATP5MC3 and ATP5ME and ATP5PF and ATP5PO and ATP5MF) or (ATP5PD and ATP5MG and ATP5MGL and DMAC2L and NSF and ATP5F1A and ATP5F1B and ATP5F1C and ATP5F1D and ATP5F1E and ATP5PB and ATP5MC3 and ATP5ME and ATP5PF and ATP5PO and ATP5MF) or (ATP5PD and ATP5MG and ATP5MGL and DMAC2L and NSF and ATP5F1A and ATP5F1B and ATP5F1C and ATP5F1D and ATP5F1E and ATP5PB and ATP5MC3 and ATP5ME and ATP5PF and ATP5PO and ATP5MF) or (ATP5PD and ATP5MG and ATP5MGL and DMAC2L and NSF and ATP5F1A and ATP5F1B and ATP5F1C and ATP5F1D and ATP5F1E and ATP5PB and ATP5MC3 and ATP5ME and ATP5PF and ATP5PO and ATP5MF) or (ATP5PD and ATP5MG and ATP5MGL and DMAC2L and NSF and ATP5F1A and ATP5F1B and ATP5F1C and ATP5F1D and ATP5F1E and ATP5PB and ATP5MC3 and ATP5ME and ATP5PF and ATP5PO and ATP5MF) or (ATP5PD and ATP5MG and ATP5MGL and DMAC2L and NSF and ATP5F1A and ATP5F1B and ATP5F1C and ATP5F1D and ATP5F1E and ATP5PB and ATP5MC3 and ATP5ME and ATP5PF and ATP5PO and ATP5MF) or (ATP5PD and ATP5MG and ATP5MGL and DMAC2L and NSF and ATP5F1A and ATP5F1B and ATP5F1C and ATP5F1D and ATP5F1E and ATP5PB and ATP5MC3 and ATP5ME and ATP5PF and ATP5PO and ATP5MF) or (ATP5PD and ATP5MG and ATP5MGL and DMAC2L and NSF and ATP5F1A and ATP5F1B and ATP5F1C and ATP5F1D and ATP5F1E and ATP5PB and ATP5MC3 and ATP5ME and ATP5PF and ATP5PO and ATP5MF) or (ATP5PD and ATP5MG and ATP5MGL and DMAC2L and NSF and ATP5F1A and ATP5F1B and ATP5F1C and ATP5F1D and ATP5F1E and ATP5PB and ATP5MC3 and ATP5ME and ATP5PF and ATP5PO and ATP5MF) or (ATP5PD and ATP5MG and ATP5MGL and DMAC2L and NSF and ATP5F1A and ATP5F1B and ATP5F1C and ATP5F1D and ATP5F1E and ATP5PB and ATP5MC3 and ATP5ME and ATP5PF and ATP5PO and ATP5MF) or (ATP5PD and ATP5MG and ATP5MGL and DMAC2L and NSF and ATP5F1A and ATP5F1B and ATP5F1C and ATP5F1D and ATP5F1E and ATP5PB and ATP5MC3 and ATP5ME and ATP5PF and ATP5PO and ATP5MF) or (ATP5PD and ATP5MG and ATP5MGL and DMAC2L and NSF and ATP5F1A and ATP5F1B and ATP5F1C and ATP5F1D and ATP5F1E and ATP5PB and ATP5MC3 and ATP5ME and ATP5PF and ATP5PO and ATP5MF) or (ATP5PD and ATP5MG and ATP5MGL and DMAC2L and NSF and ATP5F1A and ATP5F1B and ATP5F1C and ATP5F1D and ATP5F1E and ATP5PB and ATP5MC3 and ATP5ME and ATP5PF and ATP5PO and ATP5MF) or (ATP5PD and ATP5MG and ATP5MGL and DMAC2L and NSF and ATP5F1A and ATP5F1B and ATP5F1C and ATP5F1D and ATP5F1E and ATP5PB and ATP5MC3 and ATP5ME and ATP5PF and ATP5PO and ATP5MF) or (ATP5PD and ATP5MG and ATP5MGL and DMAC2L and NSF and ATP5F1A and ATP5F1B and ATP5F1C and ATP5F1D and ATP5F1E and ATP5PB and ATP5MC3 and ATP5ME and ATP5PF and ATP5PO and ATP5MF) or (ATP5PD and ATP5MG and ATP5MGL and DMAC2L and NSF and ATP5F1A and ATP5F1B and ATP5F1C and ATP5F1D and ATP5F1E and ATP5PB and ATP5MC3 and ATP5ME and ATP5PF and ATP5PO and ATP5MF) or (ATP5PD and ATP5MG and ATP5MGL and DMAC2L and NSF and ATP5F1A and ATP5F1B and ATP5F1C and ATP5F1D and ATP5F1E and ATP5PB and ATP5MC3 and ATP5ME and ATP5PF and ATP5PO and ATP5MF) or (ATP5PD and ATP5MG and ATP5MGL and DMAC2L and NSF and ATP5F1A and ATP5F1B and ATP5F1C and ATP5F1D and ATP5F1E and ATP5PB and ATP5MC3 and ATP5ME and ATP5PF and ATP5PO and ATP5MF) or (ATP5PD and ATP5MG and ATP5MGL and DMAC2L and NSF and ATP5F1A and ATP5F1B and ATP5F1C and ATP5F1D and ATP5F1E and ATP5PB and ATP5MC3 and ATP5ME and ATP5PF and ATP5PO and ATP5MF) or (ATP5PD and ATP5MG and ATP5MGL and DMAC2L and NSF and ATP5F1A and ATP5F1B and ATP5F1C and ATP5F1D and ATP5F1E and ATP5PB and ATP5MC3 and ATP5ME and ATP5PF and ATP5PO and ATP5MF) or (ATP5PD and ATP5MG and ATP5MGL and DMAC2L and NSF and ATP5F1A and ATP5F1B and ATP5F1C and ATP5F1D and ATP5F1E and ATP5PB and ATP5MC3 and ATP5ME and ATP5PF and ATP5PO and ATP5MF) or (ATP5PD and ATP5MG and ATP5MGL and DMAC2L and NSF and ATP5F1A and ATP5F1B and ATP5F1C and ATP5F1D and ATP5F1E and ATP5PB and ATP5MC3 and ATP5ME and ATP5PF and ATP5PO and ATP5MF) or (ATP5PD and ATP5MG and ATP5MGL and DMAC2L and NSF and ATP5F1A and ATP5F1B and ATP5F1C and ATP5F1D and ATP5F1E and ATP5PB and ATP5MC3 and ATP5ME and ATP5PF and ATP5PO and ATP5MF) or (ATP5PD and ATP5MG and ATP5MGL and DMAC2L and NSF and ATP5F1A and ATP5F1B and ATP5F1C and ATP5F1D and ATP5F1E and ATP5PB and ATP5MC3 and ATP5ME and ATP5PF and ATP5PO and ATP5MF) or (ATP5PD and ATP5MG and ATP5MGL and DMAC2L and NSF and ATP5F1A and ATP5F1B and ATP5F1C and ATP5F1D and ATP5F1E and ATP5PB and ATP5MC3 and ATP5ME and ATP5PF and ATP5PO and ATP5MF) or (ATP5PD and ATP5MG and ATP5MGL and DMAC2L and NSF and ATP5F1A and ATP5F1B and ATP5F1C and ATP5F1D and ATP5F1E and ATP5PB and ATP5MC3 and ATP5ME and ATP5PF and ATP5PO and ATP5MF) or (ATP5PD and ATP5MG and ATP5MGL and DMAC2L and NSF and ATP5F1A and ATP5F1B and ATP5F1C and ATP5F1D and ATP5F1E and ATP5PB and ATP5MC3 and ATP5ME and ATP5PF and ATP5PO and ATP5MF) or (ATP5PD and ATP5MG and ATP5MGL and DMAC2L and NSF and ATP5F1A and ATP5F1B and ATP5F1C and ATP5F1D and ATP5F1E and ATP5PB and ATP5MC1 and ATP5ME and ATP5PF and ATP5PO and ATP5MF) or (ATP5PD and ATP5MG and ATP5MGL and DMAC2L and NSF and ATP5F1A and ATP5F1B and ATP5F1C and ATP5F1D and ATP5F1E and ATP5PB and ATP5MC1 and ATP5ME and ATP5PF and ATP5PO and ATP5MF) or (ATP5PD and ATP5MG and ATP5MGL and DMAC2L and NSF and ATP5F1A and ATP5F1B and ATP5F1C and ATP5F1D and ATP5F1E and ATP5PB and ATP5MC1 and ATP5ME and ATP5PF and ATP5PO and ATP5MF) or (ATP5PD and ATP5MG and ATP5MGL and DMAC2L and NSF and ATP5F1A and ATP5F1B and ATP5F1C and ATP5F1D and ATP5F1E and ATP5PB and ATP5MC1 and ATP5ME and ATP5PF and ATP5PO and ATP5MF) or (ATP5PD and ATP5MG and ATP5MGL and DMAC2L and NSF and ATP5F1A and ATP5F1B and ATP5F1C and ATP5F1D and ATP5F1E and ATP5PB and ATP5MC1 and ATP5ME and ATP5PF and ATP5PO and ATP5MF) or (ATP5PD and ATP5MG and ATP5MGL and DMAC2L and NSF and ATP5F1A and ATP5F1B and ATP5F1C and ATP5F1D and ATP5F1E and ATP5PB and ATP5MC1 and ATP5ME and ATP5PF and ATP5PO and ATP5MF) or (ATP5PD and ATP5MG and ATP5MGL and DMAC2L and NSF and ATP5F1A and ATP5F1B and ATP5F1C and ATP5F1D and ATP5F1E and ATP5PB and ATP5MC1 and ATP5ME and ATP5PF and ATP5PO and ATP5MF) or (ATP5PD and ATP5MG and ATP5MGL and DMAC2L and NSF and ATP5F1A and ATP5F1B and ATP5F1C and ATP5F1D and ATP5F1E and ATP5PB and ATP5MC1 and ATP5ME and ATP5PF and ATP5PO and ATP5MF) or (ATP5PD and ATP5MG and ATP5MGL and DMAC2L and NSF and ATP5F1A and ATP5F1B and ATP5F1C and ATP5F1D and ATP5F1E and ATP5PB and ATP5MC1 and ATP5ME and ATP5PF and ATP5PO and ATP5MF) or (ATP5PD and ATP5MG and ATP5MGL and DMAC2L and NSF and ATP5F1A and ATP5F1B and ATP5F1C and ATP5F1D and ATP5F1E and ATP5PB and ATP5MC1 and ATP5ME and ATP5PF and ATP5PO and ATP5MF) or (ATP5PD and ATP5MG and ATP5MGL and DMAC2L and NSF and ATP5F1A and ATP5F1B and ATP5F1C and ATP5F1D and ATP5F1E and ATP5PB and ATP5MC1 and ATP5ME and ATP5PF and ATP5PO and ATP5MF) or (ATP5PD and ATP5MG and ATP5MGL and DMAC2L and NSF and ATP5F1A and ATP5F1B and ATP5F1C and ATP5F1D and ATP5F1E and ATP5PB and ATP5MC1 and ATP5ME and ATP5PF and ATP5PO and ATP5MF) or (ATP5PD and ATP5MG and ATP5MGL and DMAC2L and NSF and ATP5F1A and ATP5F1B and ATP5F1C and ATP5F1D and ATP5F1E and ATP5PB and ATP5MC1 and ATP5ME and ATP5PF and ATP5PO and ATP5MF) or (ATP5PD and ATP5MG and ATP5MGL and DMAC2L and NSF and ATP5F1A and ATP5F1B and ATP5F1C and ATP5F1D and ATP5F1E and ATP5PB and ATP5MC1 and ATP5ME and ATP5PF and ATP5PO and ATP5MF) or (ATP5PD and ATP5MG and ATP5MGL and DMAC2L and NSF and ATP5F1A and ATP5F1B and ATP5F1C and ATP5F1D and ATP5F1E and ATP5PB and ATP5MC1 and ATP5ME and ATP5PF and ATP5PO and ATP5MF) or (ATP5PD and ATP5MG and ATP5MGL and DMAC2L and NSF and ATP5F1A and ATP5F1B and ATP5F1C and ATP5F1D and ATP5F1E and ATP5PB and ATP5MC1 and ATP5ME and ATP5PF and ATP5PO and ATP5MF) or (ATP5PD and ATP5MG and ATP5MGL and DMAC2L and NSF and ATP5F1A and ATP5F1B and ATP5F1C and ATP5F1D and ATP5F1E and ATP5PB and ATP5MC1 and ATP5ME and ATP5PF and ATP5PO and ATP5MF) or (ATP5PD and ATP5MG and ATP5MGL and DMAC2L and NSF and ATP5F1A and ATP5F1B and ATP5F1C and ATP5F1D and ATP5F1E and ATP5PB and ATP5MC1 and ATP5ME and ATP5PF and ATP5PO and ATP5MF) or (ATP5PD and ATP5MG and ATP5MGL and DMAC2L and NSF and ATP5F1A and ATP5F1B and ATP5F1C and ATP5F1D and ATP5F1E and ATP5PB and ATP5MC1 and ATP5ME and ATP5PF and ATP5PO and ATP5MF) or (ATP5PD and ATP5MG and ATP5MGL and DMAC2L and NSF and ATP5F1A and ATP5F1B and ATP5F1C and ATP5F1D and ATP5F1E and ATP5PB and ATP5MC1 and ATP5ME and ATP5PF and ATP5PO and ATP5MF) or (ATP5PD and ATP5MG and ATP5MGL and DMAC2L and NSF and ATP5F1A and ATP5F1B and ATP5F1C and ATP5F1D and ATP5F1E and ATP5PB and ATP5MC1 and ATP5ME and ATP5PF and ATP5PO and ATP5MF) or (ATP5PD and ATP5MG and ATP5MGL and DMAC2L and NSF and ATP5F1A and ATP5F1B and ATP5F1C and ATP5F1D and ATP5F1E and ATP5PB and ATP5MC1 and ATP5ME and ATP5PF and ATP5PO and ATP5MF) or (ATP5PD and ATP5MG and ATP5MGL and DMAC2L and NSF and ATP5F1A and ATP5F1B and ATP5F1C and ATP5F1D and ATP5F1E and ATP5PB and ATP5MC1 and ATP5ME and ATP5PF and ATP5PO and ATP5MF) or (ATP5PD and ATP5MG and ATP5MGL and DMAC2L and NSF and ATP5F1A and ATP5F1B and ATP5F1C and ATP5F1D and ATP5F1E and ATP5PB and ATP5MC1 and ATP5ME and ATP5PF and ATP5PO and ATP5MF) or (ATP5PD and ATP5MG and ATP5MGL and DMAC2L and NSF and ATP5F1A and ATP5F1B and ATP5F1C and ATP5F1D and ATP5F1E and ATP5PB and ATP5MC1 and ATP5ME and ATP5PF and ATP5PO and ATP5MF) or (ATP5PD and ATP5MG and ATP5MGL and DMAC2L and NSF and ATP5F1A and ATP5F1B and ATP5F1C and ATP5F1D and ATP5F1E and ATP5PB and ATP5MC1 and ATP5ME and ATP5PF and ATP5PO and ATP5MF) or (ATP5PD and ATP5MG and ATP5MGL and DMAC2L and NSF and ATP5F1A and ATP5F1B and ATP5F1C and ATP5F1D and ATP5F1E and ATP5PB and ATP5MC1 and ATP5ME and ATP5PF and ATP5PO and ATP5MF) or (ATP5PD and ATP5MG and ATP5MGL and DMAC2L and NSF and ATP5F1A and ATP5F1B and ATP5F1C and ATP5F1D and ATP5F1E and ATP5PB and ATP5MC1 and ATP5ME and ATP5PF and ATP5PO and ATP5MF) or (ATP5PD and ATP5MG and ATP5MGL and DMAC2L and NSF and ATP5F1A and ATP5F1B and ATP5F1C and ATP5F1D and ATP5F1E and ATP5PB and ATP5MC1 and ATP5ME and ATP5PF and ATP5PO and ATP5MF) or (ATP5PD and ATP5MG and ATP5MGL and DMAC2L and NSF and ATP5F1A and ATP5F1B and ATP5F1C and ATP5F1D and ATP5F1E and ATP5PB and ATP5MC1 and ATP5ME and ATP5PF and ATP5PO and ATP5MF) or (ATP5PD and ATP5MG and ATP5MGL and DMAC2L and NSF and ATP5F1A and ATP5F1B and ATP5F1C and ATP5F1D and ATP5F1E and ATP5PB and ATP5MC2 and ATP5ME and ATP5PF and ATP5PO and ATP5MF) or (ATP5PD and ATP5MG and ATP5MGL and DMAC2L and NSF and ATP5F1A and ATP5F1B and ATP5F1C and ATP5F1D and ATP5F1E and ATP5PB and ATP5MC2 and ATP5ME and ATP5PF and ATP5PO and ATP5MF) or (ATP5PD and ATP5MG and ATP5MGL and DMAC2L and NSF and ATP5F1A and ATP5F1B and ATP5F1C and ATP5F1D and ATP5F1E and ATP5PB and ATP5MC2 and ATP5ME and ATP5PF and ATP5PO and ATP5MF) or (ATP5PD and ATP5MG and ATP5MGL and DMAC2L and NSF and ATP5F1A and ATP5F1B and ATP5F1C and ATP5F1D and ATP5F1E and ATP5PB and ATP5MC2 and ATP5ME and ATP5PF and ATP5PO and ATP5MF) or (ATP5PD and ATP5MG and ATP5MGL and DMAC2L and NSF and ATP5F1A and ATP5F1B and ATP5F1C and ATP5F1D and ATP5F1E and ATP5PB and ATP5MC2 and ATP5ME and ATP5PF and ATP5PO and ATP5MF) or (ATP5PD and ATP5MG and ATP5MGL and DMAC2L and NSF and ATP5F1A and ATP5F1B and ATP5F1C and ATP5F1D and ATP5F1E and ATP5PB and ATP5MC2 and ATP5ME and ATP5PF and ATP5PO and ATP5MF) or (ATP5PD and ATP5MG and ATP5MGL and DMAC2L and NSF and ATP5F1A and ATP5F1B and ATP5F1C and ATP5F1D and ATP5F1E and ATP5PB and ATP5MC2 and ATP5ME and ATP5PF and ATP5PO and ATP5MF) or (ATP5PD and ATP5MG and ATP5MGL and DMAC2L and NSF and ATP5F1A and ATP5F1B and ATP5F1C and ATP5F1D and ATP5F1E and ATP5PB and ATP5MC2 and ATP5ME and ATP5PF and ATP5PO and ATP5MF) or (ATP5PD and ATP5MG and ATP5MGL and DMAC2L and NSF and ATP5F1A and ATP5F1B and ATP5F1C and ATP5F1D and ATP5F1E and ATP5PB and ATP5MC2 and ATP5ME and ATP5PF and ATP5PO and ATP5MF) or (ATP5PD and ATP5MG and ATP5MGL and DMAC2L and NSF and ATP5F1A and ATP5F1B and ATP5F1C and ATP5F1D and ATP5F1E and ATP5PB and ATP5MC2 and ATP5ME and ATP5PF and ATP5PO and ATP5MF) or (ATP5PD and ATP5MG and ATP5MGL and DMAC2L and NSF and ATP5F1A and ATP5F1B and ATP5F1C and ATP5F1D and ATP5F1E and ATP5PB and ATP5MC2 and ATP5ME and ATP5PF and ATP5PO and ATP5MF) or (ATP5PD and ATP5MG and ATP5MGL and DMAC2L and NSF and ATP5F1A and ATP5F1B and ATP5F1C and ATP5F1D and ATP5F1E and ATP5PB and ATP5MC2 and ATP5ME and ATP5PF and ATP5PO and ATP5MF) or (ATP5PD and ATP5MG and ATP5MGL and DMAC2L and NSF and ATP5F1A and ATP5F1B and ATP5F1C and ATP5F1D and ATP5F1E and ATP5PB and ATP5MC2 and ATP5ME and ATP5PF and ATP5PO and ATP5MF) or (ATP5PD and ATP5MG and ATP5MGL and DMAC2L and NSF and ATP5F1A and ATP5F1B and ATP5F1C and ATP5F1D and ATP5F1E and ATP5PB and ATP5MC2 and ATP5ME and ATP5PF and ATP5PO and ATP5MF) or (ATP5PD and ATP5MG and ATP5MGL and DMAC2L and NSF and ATP5F1A and ATP5F1B and ATP5F1C and ATP5F1D and ATP5F1E and ATP5PB and ATP5MC2 and ATP5ME and ATP5PF and ATP5PO and ATP5MF) or (ATP5PD and ATP5MG and ATP5MGL and DMAC2L and NSF and ATP5F1A and ATP5F1B and ATP5F1C and ATP5F1D and ATP5F1E and ATP5PB and ATP5MC2 and ATP5ME and ATP5PF and ATP5PO and ATP5MF) or (ATP5PD and ATP5MG and ATP5MGL and DMAC2L and NSF and ATP5F1A and ATP5F1B and ATP5F1C and ATP5F1D and ATP5F1E and ATP5PB and ATP5MC2 and ATP5ME and ATP5PF and ATP5PO and ATP5MF) or (ATP5PD and ATP5MG and ATP5MGL and DMAC2L and NSF and ATP5F1A and ATP5F1B and ATP5F1C and ATP5F1D and ATP5F1E and ATP5PB and ATP5MC2 and ATP5ME and ATP5PF and ATP5PO and ATP5MF) or (ATP5PD and ATP5MG and ATP5MGL and DMAC2L and NSF and ATP5F1A and ATP5F1B and ATP5F1C and ATP5F1D and ATP5F1E and ATP5PB and ATP5MC2 and ATP5ME and ATP5PF and ATP5PO and ATP5MF) or (ATP5PD and ATP5MG and ATP5MGL and DMAC2L and NSF and ATP5F1A and ATP5F1B and ATP5F1C and ATP5F1D and ATP5F1E and ATP5PB and ATP5MC2 and ATP5ME and ATP5PF and ATP5PO and ATP5MF) or (ATP5PD and ATP5MG and ATP5MGL and DMAC2L and NSF and ATP5F1A and ATP5F1B and ATP5F1C and ATP5F1D and ATP5F1E and ATP5PB and ATP5MC2 and ATP5ME and ATP5PF and ATP5PO and ATP5MF) or (ATP5PD and ATP5MG and ATP5MGL and DMAC2L and NSF and ATP5F1A and ATP5F1B and ATP5F1C and ATP5F1D and ATP5F1E and ATP5PB and ATP5MC2 and ATP5ME and ATP5PF and ATP5PO and ATP5MF) or (ATP5PD and ATP5MG and ATP5MGL and DMAC2L and NSF and ATP5F1A and ATP5F1B and ATP5F1C and

Subsystem: Oxidative Phosphorylation